Purine metabolism in an organism or community that the file does not name
Subsystem of Methylacidiphylum fumariolicum Pic - GEMv1.0.2 (asaldivar93/teaching_m_models), a genome-scale metabolic model of an organism or community that the file does not name. It holds 3 reactions and 3 genes.
The model file names no subsystems; reactions are grouped by the subsystem or pathway that their identifiers have in BiGG, VMH, KEGG or MetaCyc, so a group may be only a fragment of its pathway.

1. DATP:pyruvate 2-O-phosphotransferase (DAPOPc), EC 2.7.1.40
   dADP + phosphoenolpyruvate + H+ -> dATP + pyruvate  (cytosol)
   Genes: KZZ20_RS00045 or pyk [KZZ20_RS07970]

2. ATP maintenance requirement (atpm), EC 3.6.1.15
   ATP + H2O -> ADP + H+ + phosphate  (cytosol)
   Genes: ychF [KZZ20_RS05215]

3. DGTP:pyruvate 2-O-phosphotransferase, cytosol (AGPOP), EC 2.7.1.40
   dGDP + phosphoenolpyruvate + H+ -> dGTP + pyruvate  (cytosol)
   Genes: KZZ20_RS00045 or pyk [KZZ20_RS07970]

Genes: KZZ20_RS00045, pyk, ychF